B_fragilis_HM_712 (behzadk/ParaGEM): Reactions with no subsystem
Organism: an organism or community that the file does not name
16 reactions and 10 genes.

1. L-alanine dehydrogenase (ALAD_syn), EC 1.4.1.1
   H+ + Nicotinamide adenine dinucleotide - reduced + Ammonium + Pyruvate -> L-Alanine + H2O + Nicotinamide adenine dinucleotide  (cytosol)
   Genes: EIY49169_1

2. Biomass reaction (Growth)
   0.00022315 10-Formyltetrahydrofolate [cytosol] + 0.514035 L-Alanine [cytosol] + 0.00022315 S-Adenosyl-L-methionine [cytosol] + 0.295991 L-Arginine [cytosol] + 0.241217 L-Asparagine [cytosol] + 0.241217 L-Aspartate [cytosol] + 54.1613 ATP [cytosol] + 0.00520851 Calcium [cytosol] + 0.00520851 Chloride [cytosol] + 0.000576388 Coenzyme A [cytosol] + 0.000100067 Co2+ [cytosol] + 0.133598 CTP [cytosol] + 0.000709478 Cu2+ [cytosol] + 0.0916417 L-Cysteine [cytosol] + 0.0261836 DATP [cytosol] + 0.0270352 DCTP [cytosol] + 0.0270352 DGTP [cytosol] + 0.0261836 DTTP [cytosol] + 0.00022315 Flavin adenine dinucleotide oxidized [cytosol] + 0.00671952 Fe2+ [cytosol] + 0.00781326 Fe3+ [cytosol] + 0.263337 L-Glutamine [cytosol] + 0.263337 L-Glutamate [cytosol] + 0.613051 Glycine [cytosol] + 0.215241 GTP [cytosol] + 48.6343 H2O [cytosol] + 0.0948018 L-Histidine [cytosol] + 0.290725 L-Isoleucine [cytosol] + 0.195325 Potassium [cytosol] + 0.0194691 KDO(2)-lipid IV(A) [periplasm] + 0.450835 L-Leucine [cytosol] + 0.343392 L-Lysine [cytosol] + 0.15379 L-Methionine [cytosol] + 0.00868085 Magnesium [cytosol] + 0.00022315 5,10-Methylenetetrahydrofolate [cytosol] + 0.000691466 Mn2+ [cytosol] + 0.000100067 Menaquinol 8 [cytosol] + 0.0139034 Two disacharide linked murein units, pentapeptide crosslinked tetrapeptide (A2pm->D-ala) (middle of chain) [periplasm] + 0.00183223 Nicotinamide adenine dinucleotide [cytosol] + 0.000447301 Nicotinamide adenine dinucleotide phosphate [cytosol] + 0.01788 Phosphatidylethanolamine (dihexadecanoyl, n-C16:0) [cytosol] + 0.045977 Phosphatidylethanolamine (dihexadecanoyl, n-C16:0) [periplasm] + 0.0541905 Phosphatidylethanolamine (dihexadec-9enoyl, n-C16:1) [cytosol] + 0.0210742 Phosphatidylethanolamine (dihexadec-9enoyl, n-C16:1) [periplasm] + 0.18539 L-Phenylalanine [cytosol] + 0.00022315 Protoheme [cytosol] + 0.221204 L-Proline [cytosol] + 0.00022315 Pyridoxal 5'-phosphate [cytosol] + 0.00022315 Riboflavin [cytosol] + 0.215937 L-Serine [cytosol] + 0.00022315 Siroheme [cytosol] + 0.00434092 Sulfate [cytosol] + 0.00022315 5,6,7,8-Tetrahydrofolate [cytosol] + 0.00022315 Thiamine diphosphate [cytosol] + 0.253858 L-Threonine [cytosol] + 0.0568813 L-Tryptophan [cytosol] + 0.137989 L-Tyrosine [cytosol] + 0.144201 UTP [cytosol] + 0.423447 L-Valine [cytosol] + 0.00034123 Zinc [cytosol] -> 53.9864 ADP [cytosol] + 53.9864 H+ [cytosol] + 53.982 Phosphate [cytosol] + 0.774424 Diphosphate [cytosol]

3. NAD(P)H-flavin oxidoreductase (FLDO), EC 1.5.1.39
   Reduced FMN + Nicotinamide adenine dinucleotide phosphate -> FMN + H+ + Nicotinamide adenine dinucleotide phosphate - reduced  (cytosol)

4. Flavodoxin reductase (NADPH) (FLDR), EC 1.19.1.1, 1.19.1.
   H+ + Nicotinamide adenine dinucleotide phosphate - reduced + Flavodoxin (oxidized) - obsolete -> Nicotinamide adenine dinucleotide phosphate + Flavodoxin (reduced) - obsolete  (cytosol)

5. Glutathione peroxidase (GTHPe_1)
   Oxidized glutathione + 2 H2O <-> 2 Reduced glutathione + Hydrogen peroxide  (extracellular space)
   Genes: EIY42852_1

6. IMP cyclohydrolase (ICH), EC 3.5.4.10
   5-Formamido-1-(5-phospho-D-ribosyl)imidazole-4-carboxamide -> H2O + IMP  (cytosol)
   Genes: EIY40987_1

7. Nicotinate phosphoribosyltransferase (NCTPPRT)
   Nicotinate D-ribonucleotide + Diphosphate <-> H+ + Nicotinate + 5-Phospho-alpha-D-ribose 1-diphosphate  (cytosol)

8. Phosphoglycerate kinase (PGK_1)
   3-Phospho-D-glyceroyl phosphate + ADP <-> 3-Phospho-D-glycerate + ATP  (cytosol)
   Genes: EIY45568_1

9. Phosphoglycerate mutase (PGM_1), EC 5.4.2.12
   3-Phospho-D-glycerate <-> D-Glycerate 2-phosphate  (cytosol)
   Genes: EIY53966_1

10. SCYSSL (SCYSSL_1)
   2 Reduced glutathione + S-Sulfo-L-cysteine <-> L-Cysteine + Oxidized glutathione + H+ + Sulfite  (cytosol)

11. Xylose isomerase (XYLI2i), EC 5.3.1.5
   D-Fructose -> D-Glucose  (cytosol)
   Genes: EIY47378_1

12. Oxygen Independent coproporphyrinogen-III oxidase (CPPPGOAN2_1)
   2 S-Adenosyl-L-methionine + Coproporphyrinogen III + 2 Nicotinamide adenine dinucleotide phosphate - reduced + 2 Ferredoxin (oxidized form 4:2) -> 2 CO2 + 2 5'-Deoxyadenosine + 2 H+ + 2 L-Methionine + 2 Nicotinamide adenine dinucleotide phosphate + Protoporphyrinogen IX + 2 Ferredoxin (reduced form 4:2)  (cytosol)
   Genes: EIY42837_1

13. Ferredoxin : nadp reductase (FRNDPR2r_1)
   H+ + Nicotinamide adenine dinucleotide - reduced + 2 Nicotinamide adenine dinucleotide phosphate + Ferredoxin (reduced form 4:2) -> Nicotinamide adenine dinucleotide + 2 Nicotinamide adenine dinucleotide phosphate - reduced + Ferredoxin (oxidized form 4:2)  (cytosol)
   Genes: EIY50148_1

14. Pyruvate synthase (POR_2)
   Coenzyme A + Pyruvate + Ferredoxin (oxidized form 4:2) <-> Acetyl-CoA + CO2 + H+ + Ferredoxin (reduced form 4:2)  (cytosol)
   Genes: EIY45712_1

15. Cysteine transaminase irreversible (CYSTAi), EC 2.6.1.3
   L-Glutamate + Mercaptopyruvate -> 2-Oxoglutarate + L-Cysteine  (cytosol)

16. LL-diaminopimelate aminotransferase (DAPNH4T), EC 2.6.1.83
   LL-2,6-Diaminoheptanedioate + 2-Oxoglutarate -> L-Glutamate + H+ + H2O + 2,3,4,5-Tetrahydrodipicolinate  (cytosol)
   Genes: EIY46406_1

Genes: EIY49169_1, EIY42837_1, EIY46406_1, EIY50148_1, EIY42852_1, EIY40987_1, EIY45568_1, EIY53966_1, EIY45712_1, EIY47378_1